Reduced_model_CF_WT_P6_Bio142 (LewisLabUCSD/iCHO3K): GLYCINE, SERINE, ALANINE AND THREONINE METABOLISM
Organism: an organism or community that the file does not name
15 reactions and 18 genes.

1. Aldose reductase, EC 1.2.1.19, 1.2.1.23, 1.2.1.49
   h2o + NADP+ + methylglyoxal -> 2 H+ + NADPH + pyruvate  (cytosol)
   Genes: Akr1b1

2. L-Serine:pyruvate aminotransferase Glycine, serine and threonine metabolism EC:2.6.1.51
   pyruvate + l-serine -> l-alanine + hydroxypyruvate  (cytosol)
   Genes: Agxt

3. p-cumic alcohol:NAD+ oxidoreductase Glycine, serine and threonine metabolism EC:1.2.1.8
   h2o + NAD+ + betaine aldehyde <-> 2 H+ + NADH + glycine betaine  (cytosol)
   Genes: Aldh7a1 or Aldh9a1

4. p-Cumic alcohol:NADP+ oxidoreductase Glycine, serine and threonine metabolism EC:1.2.1.8
   h2o + NADP+ + betaine aldehyde <-> 2 H+ + NADPH + glycine betaine  (cytosol)
   Genes: Aldh7a1

5. glycine hydroxymethyltransferase, reversible, mitochondrial, EC 2.1.2.1
   5,6,7,8-tetrahydrofolate + l-serine <-> glycine + h2o + 5,10-methylenetetrahydrofolate  (mitochondrion)
   Genes: Shmt2 or Shmt1

6. 5-aminolevulinate synthase, EC 2.3.1.37
   glycine + H+ + succinyl-coa -> CoA + co2 + 5-amino-4-oxopentanoate  (mitochondrion)
   Genes: Alas2 or Alas1

7. glycine-cleavage complex (lipoylprotein), mitochondrial, EC 1.4.4.2
   glycine + H+ + lipoylprotein s2x <-> co2 + s aminomethyldihydrolipoylprotein ch6ns2x  (mitochondrion)
   Genes: Gldc and (Gcsh or LOC100756550)

8. glycine-cleavage complex (lipoylprotein) irreversible, mitochondrial, EC 2.1.2.10
   5,6,7,8-tetrahydrofolate + s aminomethyldihydrolipoylprotein ch6ns2x -> ammonium + 5,10-methylenetetrahydrofolate + dihydrolipolprotein h2s2x  (mitochondrion)
   Genes: Amt and (Gcsh or LOC100756550)

9. glycine-cleavage complex (lipoylprotein), mitochondrial, EC 1.8.1.4
   NAD+ + dihydrolipolprotein h2s2x <-> H+ + NADH + lipoylprotein s2x  (mitochondrion)
   Genes: Dld or LOC100774281

10. phosphoglycerate dehydrogenase, EC 1.1.1.95
   NAD+ + 3-phospho-d-glycerate -> H+ + NADH + 3-phosphohydroxypyruvate  (cytosol)
   Genes: Phgdh

11. phosphoserine transaminase, EC 2.6.1.52
   l-glutamate(1-) + 3-phosphohydroxypyruvate -> 2-oxoglutarate + o-phospho-l-serine  (cytosol)
   Genes: Psat1

12. phosphoserine phosphatase (L-serine), EC 3.1.3.3
   h2o + o-phospho-l-serine -> phosphate + l-serine  (cytosol)
   Genes: Psph

13. glycine hydroxymethyltransferase, reversible, EC 2.1.2.1
   l-serine + 5,6,7,8-tetrahydrofolate <-> h2o + glycine + 5,10-methylenetetrahydrofolate  (cytosol)
   Genes: Shmt1

14. L-threonine aldolase, EC 4.1.2.48, 4.1.2.5
   l-threonine -> glycine + acetaldehyde  (cytosol)
   Genes: LOC100769555

15. dihydrolipoamide dehydrogenase, EC 1.8.1, 1.8.1.4
   NAD+ + dihydrolipoamide c8h17nos2 <-> H+ + NADH + lipoamide c8h15nos2  (mitochondrion)
   Genes: Dld and (Gcsh or LOC100756550)